SRR9206332.asm1 (Gibbons-Lab/2021_microbiome_course_data): Purine metabolism (De novo)
Organism: an organism or community that the file does not name
3 reactions and 4 genes.
The model file names no subsystems; reactions are grouped by the subsystem or pathway that their identifiers have in BiGG, VMH, KEGG or MetaCyc, so a group may be only a fragment of its pathway.

- ATP + Glycine + 5-Phospho-beta-D-ribosylamine ⇌ ADP + N1-(5-Phospho-D-ribosyl)glycinamide + H+ + Phosphate in the cytosol. Phosphoribosylamine---glycine ligase (EC 6.3.4.13), encoded by k141_3_14. KEGG R04144; MetaNetX MNXR103139.
- ATP + 2-(Formamido)-N1-(5-phospho-D-ribosyl)acetamidine → ADP + 5-amino-1-(5-phospho-D-ribosyl)imidazole + Phosphate + H+ in the cytosol. Phosphoribosylformylglycinamidine cyclo-ligase (EC 6.3.3.1), encoded by k141_3_17. Rhea 23032, 23033; MetaNetX MNXR138720.
- 5-amino-1-(5-phospho-D-ribosyl)imidazole + ATP + CO2 + H2O → 5-amino-1-(5-phospho-D-ribosyl)imidazole-4-carboxylate + ADP + 2 H+ + Phosphate in the cytosol. Phosphoribosylaminoimidazole carboxylase  ATP dependent, encoded by k141_3_21 and k141_3_22. MetaNetX MNXR95643.